Folate metabolism in Salmonella enterica subsp enterica serovar Typhimurium str STm11
Subsystem of AGORA2 Salmonella enterica subsp enterica serovar Typhimurium str STm11, a genome-scale metabolic model of Salmonella enterica subsp enterica serovar Typhimurium str STm11, version 2.01. It holds 29 reactions and 31 genes.

reaction | equation | compartment | EC | gene rule | PMID
4-amino-4-deoxychorismate synthase | chorismate + L-glutamine => 4-amino-4-deoxychorismate + L-glutamate | cytosol | 2.6.1.85 | 1218151.3.1917_22.peg or 1218151.3.3543_21.peg | -
4-aminobenzoate synthase | 4-amino-4-deoxychorismate => 4-Aminobenzoate + H+ + Pyruvate | cytosol | 4.1.3.38 | 1218151.3.1245.peg | -
dihydropteroate synthase | 2-Amino-4-hydroxy-6-hydroxymethyl-7,8-dihydropteridine + 4-Aminobenzoate => Dihydropteroate + H2O | cytosol | 2.5.1.15 | (B579_RS46970 or WP_000764711.1) or WP_000445178.1 | -
dihydrofolate synthase | ATP + Dihydropteroate + L-glutamate => ADP + 7,8-Dihydrofolate + H+ + phosphate | cytosol | 6.3.2.12 | 1218151.3.2539_11_19.peg | -
dihydrofolate reductase | 7,8-Dihydrofolate + NADP+ <=> Folate + NADPH | cytosol | 1.5.1.3 | WP_000624379.1 or B579_RS34175 | -
Dihydrofolate Reductase | 7,8-Dihydrofolate + H+ + NADPH <=> NADP+ + 5,6,7,8-Tetrahydrofolate | cytosol | 1.5.1.3 | 1218151.3.194_12.peg | -
5-Formyltetrahydrofolate:L-glutamate N-formiminotransferase | 5-formyltetrahydrofolate(2-) + L-glutamate <=> H+ + N-Formyl-L-glutamate + 5,6,7,8-Tetrahydrofolate | cytosol | - | B579_RS37290 or WP_001285165.1 | -
TetrahydrofolateL-glutamate gamma-ligase (ADP-forming) | ATP + L-glutamate + 5,6,7,8-Tetrahydrofolate => ADP + H+ + phosphate + Tetrahydrofolyl-[Glu](2) | cytosol | 6.3.2.17 | 1218151.3.2539_11_19.peg | -
Glutamate formiminotransferase (EC 2.1.2.5) @ Glutamate formyltransferase | 5-Formiminotetrahydrofolate + L-glutamate <=> N-Formimidoyl-L-glutamate + H+ + 5,6,7,8-Tetrahydrofolate | cytosol | 2.1.2.5 | WP_001285165.1 or B579_RS37290 | -
Glycine Cleavage System | Glycine + NAD+ + 5,6,7,8-Tetrahydrofolate => CO2 + 5,10-Methylenetetrahydrofolate + NADH + Ammonium | cytosol | 2.1.2.10 | WP_001266937.1 or WP_000972957.1 or (B579_RS42430 or WP_001028593.1) | -
methylenetetrahydrofolate reductase NADPH2 | 5-Methyltetrahydrofolate + NADP+ <=> 2 H+ + 5,10-Methylenetetrahydrofolate + NADPH | cytosol | 1.5.1.20 | B579_RS50775 or WP_000007508.1 | -
Methylenetetrahydrofolate Dehydrogenase (NADP) | 5,10-Methylenetetrahydrofolate + NADP+ <=> 5,10-Methenyltetrahydrofolate + NADPH | cytosol | 1.5.1.5 | B579_RS44020 and B579_RS44020 | -
aminomethyltransferase | 5-formyltetrahydrofolate(2-) + H+ <=> H2O + 5,10-Methenyltetrahydrofolate | cytosol | - | WP_001028593.1 or B579_RS42430 | -
Methenyltetrahydrofolate Cyclohydrolase | H2O + 5,10-Methenyltetrahydrofolate <=> 10-Formyltetrahydrofolate + H+ | cytosol | 3.5.4.9 | B579_RS44020 and B579_RS44020 | -
Folylpolyglutamate Synthetase (10Fthf) | 10-Formyltetrahydrofolate + ATP + 4 L-glutamate => 10-formyltetrahydrofolate-[Glu](5) + ADP + 3 H2O + H+ + phosphate | cytosol | 6.3.2.17 | B579_RS42045 and B579_RS42045 | -
formyltetrahydrofolate deformylase | 10-Formyltetrahydrofolate + H2O => Formate + H+ + 5,6,7,8-Tetrahydrofolate | cytosol | 3.5.1.10 | WP_001191156.1 or B579_RS31165 | -
rxn03005 | N2-Formyl-N1-(5-phospho-D-ribosyl)glycinamide + 2 H+ + 5,6,7,8-Tetrahydrofolate <=> N1-(5-Phospho-D-ribosyl)glycinamide + H2O + 5,10-Methenyltetrahydrofolate | cytosol | - | B579_RS42430 or WP_001028593.1 | -
dihydropteroate synthase | 2-Amino-4-hydroxy-6-hydroxymethyl-7,8-dihydropteridine diphosphate + 4-Aminobenzoate => Dihydropteroate + Diphosphate | cytosol | 2.5.1.15 | 1218151.3.3462.peg | -
alkaline phosphatase (Dihydroneopterin) | 7,8-dihydroneopterin 3-triphosphate(4-) + 3 H2O => Dihydroneopterin + 2 H+ + 3 phosphate | cytosol | 3.1.3.1 | WP_000174970.1 | -
dihydroneopterin aldolase | Dihydroneopterin => 2-Amino-4-hydroxy-6-hydroxymethyl-7,8-dihydropteridine + glycolaldehyde | cytosol | 4.1.2.25 | 1218151.3.3369_7.peg | -
2-amino-4-hydroxy-6-hydroxymethyldihydropteridine diphosphokinase | 2-Amino-4-hydroxy-6-hydroxymethyl-7,8-dihydropteridine + ATP => 2-Amino-4-hydroxy-6-hydroxymethyl-7,8-dihydropteridine diphosphate + AMP + H+ | cytosol | 2.7.6.3 | 1218151.3.302.peg | -
Meso-diaminopimelate D-dehydrogenase | meso-2,6-Diaminoheptanedioate + H2O + NADP+ <=> H+ + L-2-Amino-6-oxopimelate + NADPH + Ammonium | cytosol | 1.4.1.16 | 1218151.3.3151.peg | -
Dihydroneopterin triphosphate pyrophosphatase | 7,8-dihydroneopterin 3-triphosphate(4-) + H2O => Dihydroneopterin monophosphate + H+ + Diphosphate | cytosol | 3.6.1.- | - | -
Dihydroneopterin monophosphate dephosphorylase | Dihydroneopterin monophosphate + H2O => Dihydroneopterin + phosphate | cytosol | 3.6.1.- | - | -
5-Formethyltetrahydrofolate Cyclo-Ligase | 5-formyltetrahydrofolate(2-) + ATP => ADP + 5,10-Methenyltetrahydrofolate + phosphate | cytosol | 6.3.3.2 | (B579_RS48125 or WP_001520956.1) or WP_001263761.1 | -
GTP 7, 8-8, 9-Dihydrolase | GTP + H2O => Formamidopyrimidine nucleoside triphosphate | cytosol | 3.5.4.16 | B579_RS29810 | -
Formamidopyrimidine Nucleoside Triphosphate 7, 8-8, 9-Dihydrolase | Formamidopyrimidine nucleoside triphosphate + H2O => 2,5-Diaminopyrimidine nucleoside triphosphate + Formate + H+ | cytosol | 3.5.4.16 | B579_RS29810 | -
GTP 7, 8-8, 9-Dihydrolase | 2,5-Diaminopyrimidine nucleoside triphosphate => 2,5-Diamino-6-(5-triphosphoryl-3,4-trihydroxy-2-oxopentyl)- amino-4-oxopyrimidine | cytosol | 3.5.4.16 | B579_RS29810 | -
2-Amino-4-Hydroxy-6- (Erythro-1, 2, 3-Trihydroxypropyl) Dihydropteridine Triphosphate 7, 8-8, 9-Dihydrolase | 7,8-dihydroneopterin 3-triphosphate(4-) + H2O => 2,5-Diamino-6-(5-triphosphoryl-3,4-trihydroxy-2-oxopentyl)- amino-4-oxopyrimidine | cytosol | 3.5.4.16 | B579_RS29810 | -